Generated by homology with MetaCyc database (JunGeng/Microbiota-D3): L-proline biosynthesis II (from arginine)
Organism: Ruminococcaceae bacterium D16
3 reactions and 3 genes.

1. pyrroline-5-carboxylate reductase;PCA reductase, EC 1.5.1.2
   (S)-1-pyrroline-5-carboxylate + NADH-P-OR-NOP + 2 H+ => NAD(P)+ + L-proline  (system)
   Genes: WP_008982275.1

2. ornithine aminotransferase;ornithine delta-transaminase;ornithine delta-aminotransferase;ornithine-delta-aminotransferase, EC 2.6.1.13
   2-oxoglutarate + L-ornithine <=> L-glutamate + L-glutamate-5-semialdehyde  (system)
   Genes: WP_008981651.1

3. L-ornithine carbamoyltransferase;ornithine carbamoyltransferase, catabolic, EC 2.1.3.3
   carbamoyl phosphate + L-ornithine <=> L-citrulline + H+ + phosphate  (system)
   Genes: WP_008980301.1

Genes: WP_008982275.1, WP_008981651.1, WP_008980301.1